One subsystem of AGORA 1.03 Bacteroides sp. 3_1_19, a genome-scale metabolic model of Bacteroides sp. 3_1_19: 9 reactions and 9 genes.

1. S-adenosylmethione:2-demthylmenaquinone methyltransferase (menaquinone 8)
   2-Demethylmenaquinone 8 + S-Adenosyl-L-methionine ⇌ S-Adenosyl-L-homocysteine + H+ + Menaquinone 8  (cytosol)
   Genes: 469592.4.peg.2316 or 469592.4.peg.772

2. 2-heptaprenyl-1,4-naphthoquinone methyltransferase (EC 2.1.1.163)
   S-Adenosyl-L-methionine + Demethylphylloquinone ⇌ S-Adenosyl-L-homocysteine + H+ + phylloquinone  (cytosol)
   Genes: 469592.4.peg.2316 or 469592.4.peg.2316 or 469592.4.peg.772

3. isochorismate synthase, EC 5.4.4.2
   chorismate ⇌ Isochorismate  (cytosol)
   Genes: 469592.4.peg.3040 or 469592.4.peg.3040

4. 2-succinyl-5-enolpyruvyl-6-hydroxy-3-cyclohexene-1-carboxylic-acid synthase
   2-Oxoglutarate + H+ + Isochorismate → 2-Succinyl-5-enolpyruvyl-6-hydroxy-3-cyclohexene-1-carboxylate + CO2  (cytosol)
   Genes: 469592.4.peg.1378 or 469592.4.peg.3039

5. O-succinylbenzoate-CoA synthase, EC 4.2.1.113
   2-Succinyl-6-hydroxy-2,4-cyclohexadiene-1-carboxylate → H2O + o-Succinylbenzoate  (cytosol)
   Genes: 469592.4.peg.3037

6. o-succinylbenzoate-CoA ligase, EC 6.2.1.26
   ATP + CoA + o-Succinylbenzoate → AMP + Diphosphate + O-Succinylbenzoyl-CoA  (cytosol)
   Genes: 469592.4.peg.3036

7. naphthoate synthase, EC 4.1.3.36
   O-Succinylbenzoyl-CoA → CoA + 1,4-Dihydroxy-2-naphthoate  (cytosol)
   Genes: 469592.4.peg.3038

8. 1,4-dihydroxy-2-naphthoate octaprenyltransferase (EC 2.5.1.74)
   1,4-Dihydroxy-2-naphthoate + Phytyl diphosphate ⇌ CO2 + Demethylphylloquinone + H+ + Diphosphate  (cytosol)
   Genes: 469592.4.peg.2567

9. 1,4-dihydroxy-2-naphthoate octaprenyltransferase, EC 2.5.1.74
   1,4-Dihydroxy-2-naphthoate + H+ + all-trans-Octaprenyl diphosphate → 2-Demethylmenaquinol 8 + CO2 + Diphosphate  (cytosol)
   Genes: 469592.4.peg.2567

Subsystem: Ubiquinone and other terpenoid-quinone biosynthesis